Gut microbiome atlas model msp_0015: Starch and sucrose metabolism
Organism: Roseburia faecis (metagenomic species pangenome msp_0015)
21 reactions.
The model file names no subsystems; reactions are grouped by the subsystem or pathway that their identifiers have in BiGG, VMH, KEGG or MetaCyc, so a group may be only a fragment of its pathway.

- H2O + CELB → 2 beta-D-Glucose in the cytosol. beta-D-Glucoside glucohydrolase (EC 3.2.1.21), no gene assigned.
- H2O + CELB → 2 D-Glucose in the cytosol. 1,4-beta-D-Glucan glucohydrolase (EC 3.2.1.74, 3.2.1.21), no gene assigned.
- Phosphate + H+ + CELB ⇌ D-Glucose + Glucose-1-phosphate in the cytosol. Cellobiose:orthophosphate alpha-D-glucosyltransferase (EC 2.4.1.20), no gene assigned.
- Maltose + Amylotriose ⇌ D-Glucose + Maltotetraose in the cytosol. Amylomaltase (maltotriose) (EC 2.4.1.25), no gene assigned.
- Maltose + Maltotetraose ⇌ D-Glucose + Maltopentaose in the cytosol. Amylomaltase (maltotetraose) (EC 2.4.1.25), no gene assigned.
- Maltose + Maltopentaose ⇌ D-Glucose + Maltohexaose in the cytosol. Amylomaltase (maltopentaose) (EC 2.4.1.25), no gene assigned.
- Phosphate + H+ + Sucrose ⇌ D-Fructose + Glucose-1-phosphate in the cytosol. Sucrose:orthophosphate alpha-D-glucosyltransferase (EC 2.4.1.7), no gene assigned.
- ATP + Glucose-1-phosphate ⇌ PPi + ADPglucose in the cytosol. ATP:alpha-D-glucose-1-phosphate adenyltransferase (EC 2.7.7.27), no gene assigned.
- CTP + Glucose-1-phosphate ⇌ PPi + CDP-glucose in the cytosol. CTP:D-glucose-1-phosphate cytidylyltransferase (EC 2.7.7.33), no gene assigned.
- Phosphate + H+ + Starch ⇌ Glucose-1-phosphate + Amylose in the cytosol. 1,4-alpha-D-Glucan:orthophosphate alpha-D-glucosyltransferase (EC 2.4.1.1), no gene assigned.
- H2O + Trehalose 6-phosphate → D-Glucose + D-glucose-6-phosphate in the cytosol. alpha,alpha-Trehalose-6-phosphate phosphoglucohydrolase (EC 3.2.1.122, 3.2.1.93), no gene assigned.
- H2O + maltose-6-phosphate → D-Glucose + D-glucose-6-phosphate in the cytosol. Maltose-6'-phosphate 6-phosphoglucohydrolase (EC 3.2.1.122), no gene assigned.
- H+ + UDPglucuronate ⇌ CO2 + UDP-xylose in the cytosol. UDP-D-glucuronate carboxy-lyase (EC 4.1.1.35), no gene assigned.
- UDPglucuronate ⇌ UDPgalacturonate in the cytosol. UDPglucuronate 4-epimerase (EC 5.1.3.6), no gene assigned.
- beta-D-Glucose 1-phosphate ⇌ beta-D-Glucose 6-phosphate in the cytosol. beta-D-Glucose 1-phosphate 1,6-phosphomutase (EC 5.4.2.6), no gene assigned.
- H2O + 6-Phosphosucrose → D-glucose-6-phosphate + D-Fructose in the cytosol. Sucrose 6-phosphate fructohydrolase (EC 3.2.1.26), no gene assigned.
- H2O + Starch → D-Glucose + Amylose in the cytosol. Dextrin 6-alpha-D-glucanohydrolase (EC 3.2.1.33), no gene assigned.
- H2O + Cyclomaltodextrin → Maltodextrin in the cytosol. Cyclomaltodextrin dextrin-hydrolase (decyclizing) (EC 3.2.1.54), no gene assigned.
- H2O + D-Glucoside → D-Glucose + ROH in the cytosol. D-Glucoside glucohydrolase (EC 3.2.1.21), no gene assigned.
- Starch → 4 D-Glucose + Maltose in the cytosol. 1,4-alpha-D-Glucan maltohydrolase (EC 3.2.1.2), no gene assigned.
- H2O + Maltose → 2 D-Glucose in the cytosol. alpha-D-Glucoside glucohydrolase (EC 3.2.1.20), no gene assigned.